Vitamin B6 metabolism in Escherichia coli E101
Subsystem of AGORA2 Escherichia coli E101, a genome-scale metabolic model of Escherichia coli E101, version 2.01. It holds 15 reactions and 20 genes.

reaction | equation | compartment | EC | gene rule | PMID
E4PD: Erythrose 4-phosphate dehydrogenase | D-Erythrose 4-phosphate + H2O + NAD+ ⇌ 4-Phospho-D-erythronate + 2 H+ + NADH | cytosol | 1.2.1.72 | 550685.3.4412.peg | -
PERD: Erythronate 4-phosphate (4per) dehydrogenase | 4-Phospho-D-erythronate + NAD+ ⇌ H+ + NADH + 2-Oxo-3-hydroxy-4-phosphobutanoate | cytosol | 1.1.1.290 | 550685.3.2262_3.peg or 550685.3.515_4.peg | -
OHPBAT: O-Phospho-4-hydroxy-L-threonine:2-oxoglutarate aminotransferase | L-glutamate + 2-Oxo-3-hydroxy-4-phosphobutanoate ⇌ 2-Oxoglutarate + O-Phospho-4-hydroxy-L-threonine | cytosol | 2.6.1.52 | 550685.3.805.peg | -
4HTHRS: 4-Hydroxy-L-threonine synthase | H2O + O-Phospho-4-hydroxy-L-threonine → 4-Hydroxy-L-threonine + phosphate | cytosol | 4.2.3.1 | WP_000781063.1 or ESOG_RS23870 | -
PHTHRDH: NAD-dependent threonine 4-phosphate dehydrogenase | NAD+ + O-Phospho-4-hydroxy-L-threonine ⇌ 2-Amino-3-oxo-4-phosphonooxybutyrate + H+ + NADH | cytosol | 1.1.1.262 | 550685.3.2087_6.peg | -
AMOPBHL: 4-hydroxythreonine-4-phosphate dehydrogenase | 2-Amino-3-oxo-4-phosphonooxybutyrate + H+ → 3-Amino-2-oxopropyl phosphate + CO2 | cytosol | 1.1.1.262 | ESOG_RS13990 or WP_000241234.1 | -
PDX5PSYN: pyridoxine 5-phosphate synthase | 3-Amino-2-oxopropyl phosphate + 1-deoxy-D-xylulose 5-phosphate → 2 H2O + H+ + Pyridoxine 5-phosphate + phosphate | cytosol | 2.6.99.2 | 550685.3.3314.peg | -
PDX5PO: Pyridoxine 5-Phosphate Oxidase | O2 + Pyridoxine 5-phosphate → Hydrogen peroxide + Pyridoxal 5-phosphate | cytosol | 1.4.3.5 | 550685.3.584.peg | -
PYDXPP: Pyridoxal 5-Phosphate Phosphatase | H2O + Pyridoxal 5-phosphate → phosphate + Pyridoxal | cytosol | 3.1.3.74 | 550685.3.3509_16.peg | -
PYDXK: Pyridoxal Kinase | ATP + Pyridoxal → ADP + H+ + Pyridoxal 5-phosphate | cytosol | 2.7.1.35 | 550685.3.4146_11.peg or 550685.3.586_11.peg | -
PDX5PO2: pyridoxine 5-phosphate oxidase (anaerboic | NAD+ + Pyridoxine 5-phosphate → H+ + NADH + Pyridoxal 5-phosphate | cytosol | 1.4.3.5 | - | -
POTOR: 4-(phosphonooxy)threonine:NAD oxidoreductase | NAD+ + O-Phospho-4-hydroxy-L-threonine ⇌ 3-Amino-2-oxopropyl phosphate + CO2 + NADH | cytosol | - | ESOG_RS13990 or WP_000241234.1 | -
PYDAMK: Pyridoxamine Kinase | ATP + Pyridoxamine → ADP + H+ + Pyridoxamine 5-phosphate | cytosol | 2.7.1.35 | (WP_001302086.1 or ESOG_RS04120 or ESOG_RS21135) or (WP_000241660.1 or ESOG_RS23865) | -
PYAM5POr: Pyridoxamine 5-Phosphate Oxidase | H2O + O2 + Pyridoxamine 5-phosphate → Hydrogen peroxide + Ammonium + Pyridoxal 5-phosphate | cytosol | 1.4.3.5 | ESOG_RS21145 | -
PYDXNK: Pyridoxine Kinase | ATP + Pyridoxine → ADP + H+ + Pyridoxine 5-phosphate | cytosol | 2.7.1.35 | (ESOG_RS21135 or ESOG_RS04120 or WP_001302086.1) or (ESOG_RS23865 or WP_000241660.1) | -